AGORA2 Enterococcus faecalis SF100: Purine synthesis
Organism: Enterococcus faecalis SF100
11 reactions and 12 genes.

1. adenylsuccinate lyase (ADSL1r), EC 4.3.2.2
   N6-(1,2-Dicarboxyethyl)-AMP <=> AMP + Fumarate  (cytosol)
   Genes: UKY_RS15400

2. adenylosuccinate lyase (ADSL2r), EC 4.3.2.2
   (S)-2-[5-Amino-1-(5-phospho-D-ribosyl)imidazole-4-carboxamido]succinate <=> 5-Amino-1-(5-Phospho-D-ribosyl)imidazole-4-carboxamide + Fumarate  (cytosol)
   Genes: UKY_RS15400

3. Phosphoribosylaminoimidazolecarboxamide Formyltransferase (AICART), EC 2.1.2.3
   10-Formyltetrahydrofolate + 5-Amino-1-(5-Phospho-D-ribosyl)imidazole-4-carboxamide <=> 5-Formamido-1-(5-phospho-D-ribosyl)imidazole-4-carboxamide + 5,6,7,8-Tetrahydrofolate  (cytosol)
   Genes: 1158654.3.1769_12.peg

4. IMP Cyclohydrolase (IMPC), EC 2.1.2.3, 3.5.4.10
   H2O + IMP <=> 5-Formamido-1-(5-phospho-D-ribosyl)imidazole-4-carboxamide  (cytosol)
   Genes: 1158654.3.1769_12.peg

5. Glutamine Phosphoribosyldiphosphate Amidotransferase (GLUPRT), EC 2.4.2.14
   L-glutamine + H2O + 5-Phospho-alpha-D-ribose 1-diphosphate => L-glutamate + Diphosphate + 5-Phospho-beta-D-ribosylamine  (cytosol)
   Genes: 1158654.3.1772.peg

6. phosphoribosylglycinamide synthetase (PRAGS), EC 6.3.4.13
   ATP + Glycine + 5-Phospho-beta-D-ribosylamine => ADP + N1-(5-Phospho-D-ribosyl)glycinamide + H+ + phosphate  (cytosol)
   Genes: 1158654.3.1768.peg

7. phosphoribosylglycinamide formyltransferase, irreversible (GARFTi), EC 2.1.2.2
   10-Formyltetrahydrofolate + N1-(5-Phospho-D-ribosyl)glycinamide => N2-Formyl-N1-(5-phospho-D-ribosyl)glycinamide + H+ + 5,6,7,8-Tetrahydrofolate  (cytosol)
   Genes: 1158654.3.1770_3.peg

8. Phosphoribosylformylglycinamidine Synthase (PRFGS), EC 6.3.5.3
   ATP + N2-Formyl-N1-(5-phospho-D-ribosyl)glycinamide + L-glutamine + H2O => ADP + 2-(Formamido)-N1-(5-phospho-D-ribosyl)acetamidine + L-glutamate + H+ + phosphate  (cytosol)
   Genes: 1158654.3.1773_5.peg or 1158654.3.1774_6.peg or 1158654.3.1775_7.peg

9. phosphoribosylaminoimidazole synthase (PRAIS), EC 6.3.3.1
   ATP + 2-(Formamido)-N1-(5-phospho-D-ribosyl)acetamidine => ADP + 5-amino-1-(5-phospho-D-ribosyl)imidazole + 2 H+ + phosphate  (cytosol)
   Genes: 1158654.3.1771_8.peg

10. Phosphoribosylaminoimidazole carboxylase (AIRC4), EC 4.1.1.21
   5-amino-1-(5-phospho-D-ribosyl)imidazole + ATP + Bicarbonate => 5-amino-1-(5-phospho-D-ribosyl)imidazole-4-carboxylate + ADP + H+ + phosphate  (cytosol)
   Genes: 1158654.3.1777_9.peg or 1158654.3.2207_15.peg

11. phosphoribosylaminoimidazolesuccinocarboxamide synthase (PRASCSi), EC 6.3.2.6
   5-amino-1-(5-phospho-D-ribosyl)imidazole-4-carboxylate + L-aspartate + ATP => (S)-2-[5-Amino-1-(5-phospho-D-ribosyl)imidazole-4-carboxamido]succinate + ADP + H+ + phosphate  (cytosol)
   Genes: 1158654.3.1776_10.peg